Lysine biosynthesis in Helicobacter pylori UM066
Subsystem of 1321940.5 (emmamglass/PATHGENN), a genome-scale metabolic model of Helicobacter pylori UM066. It holds 10 reactions and 11 genes.
The model file names no subsystems; reactions are grouped by the subsystem or pathway that their identifiers have in BiGG, VMH, KEGG or MetaCyc, so a group may be only a fragment of its pathway.
The model names genes by KEGG entries, such as hpyu:K751_00220. These are probably homologs, not this organism's own genes.

- Saccharopine + H2O + NAD ⇌ L-Lysine + NADH + 2-Oxoglutarate + H+ in the cytosol. N6-(L-1,3-Dicarboxypropyl)-L-Lysine:Nad+ Oxidoreductase (L-Lysine-Forming) (EC 1.5.1.7), encoded by hpyu:K751_00220.
- N-Succinyl-L-2,6-diaminopimelate + 2-Oxoglutarate ⇌ N-Succinyl-L-2-amino-6-oxopimelate + L-Glutamate in the cytosol. N-Succinyl-L-2,6-Diaminoheptanedioate:2-Oxoglutarate Amino-Transferase (EC 2.6.1.17), encoded by hcl:NCTC13205_00032.
- tetrahydrodipicolinate + H2O + Succinyl-CoA ⇌ N-Succinyl-L-2-amino-6-oxopimelate + CoA in the cytosol. Succinyl-Coa:2,3,4,5-Tetrahydropyridine-2,6-Dicarboxylate N-Succinyltransferase (EC 2.3.1.117), encoded by hpyu:K751_03770.
- N-Succinyl-L-2,6-diaminopimelate + H2O ⇌ Succinate + LL-2,6-Diaminopimelate in the cytosol. N-Succinyl-LL-2,6-diaminoheptanedioate amidohydrolase (EC 3.5.1.18), encoded by hpyu:K751_06390.
- LL-2,6-Diaminopimelate ⇌ meso-2,6-Diaminopimelate in the cytosol. DAPE (EC 5.1.1.7), encoded by hpyu:K751_03450.
- meso-2,6-Diaminopimelate + ATP + UDP-N-acetylmuramoyl-L-alanyl-D-glutamate → UDP-N-acetylmuramoyl-L-alanyl-D-gamma-glutamyl-meso-2-6-diaminopimelate + ADP + Phosphate + H+ in the cytosol. Udp-N-Acetylmuramoyl-L-Alanyl-D-Glutamate:(L)-Meso-2,6-Diaminoheptanedioate Gamma-Ligase (Adp-Forming) (EC 6.3.2.13), encoded by hpyu:K751_00300.
- ATP + Ala-Ala + UDP-N-acetylmuramoyl-L-alanyl-D-gamma-glutamyl-meso-2-6-diaminopimelate ⇌ ADP + UDP-N-acetylmuramoyl-L-alanyl-D-glutamyl-6-carboxy-L-lysyl-D-alanyl- D-alanine + Phosphate + H+ in the cytosol. UDP-N-acetylmuramoyl-L-alanyl-D-glutamyl-meso-2,6-diaminopimeloyl-D-alanyl-D-alanine synthetase (EC 6.3.2.10, 6.3.2.15), encoded by hpyu:K751_04345 or slac:SKTS_14590 or hmo:HM1_1592.
- H+ + meso-2,6-Diaminopimelate → CO2 + L-Lysine in the cytosol. DAP-decarboxylase (EC 4.1.1.20), encoded by hpyu:K751_05990.
- NAD + tetrahydrodipicolinate ⇌ Dihydrodipicolinate + NADH + H+ in the cytosol. (S)-2,3,4,5-tetrahydropyridine-2,6-dicarboxylate:NAD(P)+ oxidoreductase (EC 1.3.1.26), encoded by hpyu:K751_03165.
- NADP + tetrahydrodipicolinate ⇌ NADPH + H+ + Dihydrodipicolinate in the cytosol. (S)-2,3,4,5-tetrahydropyridine-2,6-dicarboxylate:NAD(P)+ oxidoreductase (EC 1.3.1.26), encoded by hpyu:K751_03165.